Valine, leucine, and isoleucine metabolism in Porphyromonas gingivalis ATCC 33277
Subsystem of KBase model GCF_000010505.1, a genome-scale metabolic model of Porphyromonas gingivalis ATCC 33277. It holds 3 reactions and 1 gene.
The model file names no subsystems; reactions are grouped by the subsystem or pathway that their identifiers have in BiGG, VMH, KEGG or MetaCyc, so a group may be only a fragment of its pathway.

1. 3-Hydroxy-2-methylpropanoate:NAD+ oxidoreductase, EC 1.1.1.31
   NAD + 3-Hydroxyisobutyrate <-> NADH + H+ + 3-Oxo-2-methylpropanoate  (cytosol)
   Genes: PGN_RS05645

2. acyl-CoA dehydrogenase (isovaleryl-CoA), EC 1.3.99.10
   NADH + H+ + Dimethylacryloyl-CoA -> NAD + Isovaleryl-CoA  (cytosol)

3. 3-isopropylmalate dehydrogenase
   NAD + 2-Isopropylmalate -> NADH + CO2 + 4MOP  (cytosol)